Rectum.out.p_ctg.gfa.seq.fa.len.circular.fa.192 (ParkinsonLab/ChickenGIT_modeling): L-lactaldehyde degradation (anaerobic)
Organism: an organism or community that the file does not name
4 reactions and 1 gene.

1. 1,2-Ethanediol:NAD+ oxidoreductase, EC 1.1.1.77
   NAD + 1,2-Ethanediol <-> H+ + NADH + Glycolaldehyde  (cytosol)
   Genes: Rectum_out_p_ctg_gfa_seq_fa_len_circular_151793_152941

2. Propane-1,2-diol:NAD+ oxidoreductase, EC 1.1.1.77
   NAD + 1,2-Propanediol <-> H+ + NADH + L-Lactaldehyde  (cytosol)
   Genes: Rectum_out_p_ctg_gfa_seq_fa_len_circular_151793_152941

3. (S)-Propane-1,2-diol:NAD+ oxidoreductase, EC 1.1.1.77
   NAD + (2S)-propane-1,2-diol <-> H+ + NADH + L-Lactaldehyde  (cytosol)
   Genes: Rectum_out_p_ctg_gfa_seq_fa_len_circular_151793_152941

4. (R)-Propane-1,2-diol:NAD+ oxidoreductase, EC 1.1.1.77
   NAD + (R)-1,2-Propanediol <-> H+ + NADH + D-Lactaldehyde  (cytosol)
   Genes: Rectum_out_p_ctg_gfa_seq_fa_len_circular_151793_152941